GCF_009874095.1 (pascalaldo/bigg_models_data): Oxidative Phosphorylation
Organism: an organism or community that the file does not name
8 reactions and 17 genes.
The model file names no subsystems; reactions are grouped by the subsystem or pathway that their identifiers have in BiGG, VMH, KEGG or MetaCyc, so a group may be only a fragment of its pathway.

1. ATP synthase (four protons for one ATP) (periplasm) (ATPS4rpp), EC 3.6.3.14
   ADP [cytosol] + 4 H+ [periplasm] + Phosphate [cytosol] ⇌ ATP [cytosol] + H2O [cytosol] + 3 H+ [cytosol]
   Genes: CLOINNGCF_009874095_10100 or (CLOINNGCF_009874095_10095 and CLOINNGCF_009874095_10100)

2. Calcium transport via ABC system (CA2abc), EC 3.6.3.8
   ATP [cytosol] + Calcium [extracellular space] + H2O [cytosol] → ADP [cytosol] + Calcium [cytosol] + H+ [cytosol] + Phosphate [cytosol]
   Genes: CLOINNGCF_009874095_03980 or CLOINNGCF_009874095_06035

3. Nitrate reductase (Ubiquinol-8) (periplasm) (NO3R1pp)
   2 H+ [cytosol] + Nitrate [cytosol] + Ubiquinol-8 [cytosol] → H2O [cytosol] + 2 H+ [periplasm] + Nitrite [cytosol] + Ubiquinone-8 [cytosol]

4. Nitrite Reductase (NADH) (NTRIR2x), EC 1.7.1.15, 1.7.1.4
   5 H+ + 3 NADH + Nitrite → 2 H2O + 3 NAD+ + Ammonium  (cytosol)
   Genes: CLOINNGCF_009874095_09785 or CLOINNGCF_009874095_11455

5. Quinol monooxygenase (Ubiquinol-8) (QMO2)
   2 O2 + Ubiquinol-8 → 2 H+ + 2 Superoxide anion + Ubiquinone-8  (cytosol)

6. Thioredoxin reductase (NADPH) (TRDR), EC 1.6.4.5, 1.8.1.9
   H+ + NADPH + Oxidized thioredoxin → NADP+ + Reduced thioredoxin  (cytosol)
   Genes: CLOINNGCF_009874095_02395 or CLOINNGCF_009874095_03845 or CLOINNGCF_009874095_09190 or CLOINNGCF_009874095_16810 or CLOINNGCF_009874095_16815 or CLOINNGCF_009874095_18235 or CLOINNGCF_009874095_18240 or CLOINNGCF_009874095_19690 or CLOINNGCF_009874095_21485

7. Cytochrome oxidase bd (menaquinol-8: 2 protons) (periplasm) (CYTBD2pp)
   2 H+ [cytosol] + Menaquinol 8 [cytosol] + 0.5 O2 [cytosol] → H2O [cytosol] + 2 H+ [periplasm] + Menaquinone 8 [cytosol]
   Genes: CLOINNGCF_009874095_09855

8. NADPH Quinone Reductase (Menaquinone-8) (NADPHQR3)
   H+ + Menaquinone 8 + NADPH → Menaquinol 8 + NADP+  (cytosol)
   Genes: CLOINNGCF_009874095_21105